SRR9206312.asm1 (Gibbons-Lab/2021_microbiome_course_data): Sulfur metabolism
Organism: an organism or community that the file does not name
5 reactions and 3 genes.
The model file names no subsystems; reactions are grouped by the subsystem or pathway that their identifiers have in BiGG, VMH, KEGG or MetaCyc, so a group may be only a fragment of its pathway.

- Adenosine 5'-phosphosulfate + Reduced thioredoxin -> AMP + 2 H+ + Sulfite + Oxidized thioredoxin in the cytosol. Adenosine 5'-phosphosulfate reductase; (EC 1.8.4.10), encoded by k141_113_45 or k141_72_130. KEGG R07176; MetaNetX MNXR95901.
- Reduced FMN + O2 + Taurine -> Aminoacetaldehyde + FMN C17H19N4O9P + H2O + H+ + Sulfite in the cytosol. FMNH2 dependent monooxygenase, no gene assigned. MetaNetX MNXR99498.
- Aminoacetaldehyde + H2O + NAD+ <-> Glycine + 2 H+ + NADH in the cytosol. Aminoacetaldehyde oxidation, no gene assigned. MetaNetX MNXR95752.
- Methanethiol + 3 H2O + 3 NADP+ <-> 4 H+ + Methanesulfonate + 3 NADPH in the cytosol. Metanesulfonate reductase  NADPH2 (EC 1.8.2.2), no gene assigned. MetaNetX MNXR101743.
- 2 H+ [periplasm] + 3 Menaquinol 8 [cytosol] + Sulfite [periplasm] -> 3 H2O [periplasm] + Hydrogen sulfide [periplasm] + 3 Menaquinone 8 [cytosol]. Sulfite reductase (menaquinol) periplasmic, encoded by k141_46_62. MetaNetX MNXR104651.